Gut microbiome atlas model msp_0125: Glutathione metabolism
Organism: Firmicutes bacterium CAG:24 / [Clostridium] sp. 2789STDY5834869 & 2789STDY5834922 (metagenomic species pangenome msp_0125)
5 reactions.
The model file names no subsystems; reactions are grouped by the subsystem or pathway that their identifiers have in BiGG, VMH, KEGG or MetaCyc, so a group may be only a fragment of its pathway.

1. Isocitrate:NADP+ oxidoreductase (decarboxylating), EC 1.1.1.42
   NADP + Isocitrate => NADPH + CO2 + 2-Oxoglutarate  (cytosol)

2. glutathione hydralase (periplasmic), EC 2.3.2.2, 3.4.11.4
   H2O + GSH <=> L-Glutamate + Cys-Gly  (cytosol)

3. membrane alanyl aminopeptidase, EC 3.4.11.2, 3.4.11.1, 3.4.11.23, 3.4.13.3
   H2O + Cys-Gly <=> Glycine + L-Cysteine  (cytosol)

4. (5-L-Glutamyl)-L-amino-acid 5-glutamyltransferase (cyclizing), EC 2.3.2.4
   gamma-Glutamylcysteine => L-Cysteine + 5-Oxoproline  (cytosol)

5. (5-L-Glutamyl)-L-amino-acid 5-glutamyltransferase (cyclizing), EC 2.3.2.4
   (5-L-Glutamyl)-L-amino acid => 5-Oxoproline + L-Amino acid  (cytosol)